Fatty acid activation in an organism or community that the file does not name
Subsystem of SRR9220722.asm1 (Gibbons-Lab/2021_microbiome_course_data), a genome-scale metabolic model of an organism or community that the file does not name. It holds 7 reactions and 7 genes.
The model file names no subsystems; reactions are grouped by the subsystem or pathway that their identifiers have in BiGG, VMH, KEGG or MetaCyc, so a group may be only a fragment of its pathway.

1. Fatty acid  CoA ligase  hexadecanoate, EC 6.2.1.3
   ATP + CoA + Hexadecanoate (n-C16:0) → AMP + Palmitoyl-CoA (n-C16:0CoA) + Diphosphate  (cytosol)
   Genes: k141_156_48 or k141_159_116 or k141_166_193 or k141_166_368 or k141_166_91 or k141_57_183
   Rhea 30751, 30752; KEGG R01280; MetaNetX MNXR99153

2. Fatty acid  CoA ligase  hexadecenoate
   ATP + CoA + Hexadecenoate (n-C16:1) → AMP + Hexadecenoyl-CoA (n-C16:1CoA) + Diphosphate  (cytosol)
   Genes: k141_159_116 or k141_166_193 or k141_166_368 or k141_166_91 or k141_57_183
   MetaNetX MNXR99156

3. Fatty acid  CoA ligase  octadecanoate, EC 6.2.1.3
   ATP + CoA + Octadecanoate (n-C18:0) → AMP + Diphosphate + Stearoyl-CoA (n-C18:0CoA)  (cytosol)
   Genes: k141_159_116 or k141_166_193 or k141_166_368 or k141_57_183
   Rhea 33615, 33616; MetaNetX MNXR99164

4. Fatty acid  CoA ligase  octadecenoate
   ATP + CoA + Octadecenoate (n-C18:1) → AMP + Octadecenoyl-CoA (n-C18:1CoA) + Diphosphate  (cytosol)
   Genes: k141_105_41 or k141_156_48 or k141_159_116 or k141_166_193 or k141_166_368 or k141_166_91 or k141_57_183
   MetaNetX MNXR99168

5. Fatty-acid--CoA ligase
   ATP + CoA + Vaccenic acid → AMP + Diphosphate + Vaccenyl coenzyme A  (cytosol)
   Genes: k141_166_193
   MetaNetX MNXR99170

6. Linoleic acid:CoA ligase (AMP-forming), EC 6.2.1.3
   ATP + CoA + Linoleic acid (all cis C18:2) n-6 → AMP + Linoleic coenzyme A + Diphosphate  (cytosol)
   Genes: k141_159_116 or k141_166_193 or k141_166_368 or k141_57_183
   Rhea 33651, 33652; MetaNetX MNXR99175

7. Fatty-acid--CoA ligase (octanoate), EC 6.2.1.3
   ATP + CoA + Octanoate (n-C8:0) → AMP + Octanoyl-CoA (n-C8:0CoA) + Diphosphate  (cytosol)
   Genes: k141_156_48 or k141_159_116 or k141_166_193 or k141_166_368 or k141_57_183
   Rhea 33631, 33632; MetaNetX MNXR99205

Genes: k141_156_48, k141_159_116, k141_166_193, k141_166_368, k141_166_91, k141_57_183, k141_105_41